Pathway: Starch and sucrose metabolism - Acinetobacter baumannii 1656-2
KEGG pathway abx00500
Organism: Acinetobacter baumannii 1656-2 (Prokaryotes > Bacteria > other Gammaproteobacteria > Acinetobacter)
Projected from a reference pathway through KEGG orthologs, so not all of it need apply to this organism.
Class: Metabolism > Carbohydrate metabolism

[Reactions]
D-Glucose 1-phosphate => UDP-glucose. UTP + D-Glucose 1-phosphate <=> Diphosphate + UDP-glucose (R00289, EC 2.7.7.9). Catalysed by UTP--glucose-1-phosphate uridylyltransferase: ABK1_0100.
D-Glucose 1-phosphate <=> D-Glucose 6-phosphate (R08639, EC 5.4.2.2). Catalysed by phosphomannomutase / phosphoglucomutase: ABK1_0875.
D-Glucose 6-phosphate <=> D-Fructose 6-phosphate (R00771, EC 5.3.1.9). Catalysed by glucose-6-phosphate isomerase: ABK1_0102.
UDP-glucose + D-Glucose 6-phosphate => alpha,alpha'-Trehalose 6-phosphate. UDP-glucose + alpha-D-Glucose 6-phosphate <=> UDP + alpha,alpha'-Trehalose 6-phosphate (R02737, EC 2.4.1.15). Catalysed by trehalose 6-phosphate synthase: ABK1_0800.
alpha,alpha'-Trehalose 6-phosphate => alpha,alpha-Trehalose. alpha,alpha'-Trehalose 6-phosphate + H2O <=> alpha,alpha-Trehalose + Orthophosphate (R02778, EC 3.1.3.12). Catalysed by trehalose 6-phosphate phosphatase: ABK1_0801.
